Energy Metabolism in an organism or community that the file does not name
Subsystem of SRR9222180.asm1 (Gibbons-Lab/2021_microbiome_course_data), a genome-scale metabolic model of an organism or community that the file does not name. It holds 5 reactions and 11 genes.
The model file names no subsystems; reactions are grouped by the subsystem or pathway that their identifiers have in BiGG, VMH, KEGG or MetaCyc, so a group may be only a fragment of its pathway.

reaction | equation | compartment | EC | gene rule | PMID
Cytochrome b Cytochrome c electron transfer | Ferricytochrome c + Ferrocytochrome c C42H53FeN8O6S2 <-> Ferricytochrome b + Ferrocytochrome C | cytosol | - | k141_586_25 | -
Cytochrome b Menaquinone oxidoreductase | 2 Ferricytochrome b [cytosol] + Menaquinol 8 [cytosol] -> 2 Ferrocytochrome c C42H53FeN8O6S2 [cytosol] + 2 H+ [periplasm] + Menaquinone 8 [cytosol] | several | - | - | -
Menaquinone:FAD oxidoreductase | FADH2 + Menaquinone 8 -> FAD + Menaquinol 8 | cytosol | - | k141_992_18 or (k141_423_17 and k141_992_18) or (k141_992_17 and k141_992_18) or (k141_423_17 and k141_992_17 and k141_992_18) | -
Formate Dehydrogenase (menaquinone-8) (periplasm) 2 protons | Formate [periplasm] + 3 H+ [cytosol] + Menaquinone 8 [cytosol] -> CO2 [periplasm] + 2 H+ [periplasm] + Menaquinol 8 [cytosol] | several | 1.2.2.1 | k141_253_7 and k141_253_8 | -
Hydrogenase (menaquinone8: 2 protons) | Hydrogen [cytosol] + 2 H+ [cytosol] + Menaquinone 8 [cytosol] -> 2 H+ [extracellular space] + Menaquinol 8 [cytosol] | several | - | k141_400_101 and k141_400_102 and k141_400_85 and k141_400_86 and k141_400_88 | -

Genes: k141_586_25, k141_992_18, k141_423_17, k141_992_17, k141_253_7, k141_253_8, k141_400_101, k141_400_102, k141_400_85, k141_400_86, k141_400_88